AGORA2 Escherichia coli CUMT8: Nucleotide sugar metabolism
Organism: Escherichia coli CUMT8
6 reactions and 8 genes.

reaction | equation | compartment | EC | gene rule | PMID
GTP:alpha-D-glucose-1-phosphate guanylyltransferase | D-Glucose 1-phosphate + GTP + proton => GDP-glucose + Diphosphate | cytosol | - | ECMT8_RS01585 or WP_000011590.1 | -
CDP-3,6-dideoxy-D-glucose 2-epimerase | CDP-3,6-dideoxy-D-glucose <=> CDP-3,6-dideoxy-D-mannose | cytosol | - | ECMT8_RS22200 or WP_000866670.1 | -
ADP:glucose-1-phosphate adenylyltransferase | ADP + D-Glucose 1-phosphate + proton <=> ADP alpha-D-glucoside(2-) + hydrogenphosphate | cytosol | - | WP_001090359.1 | -
Glucose-1-Phosphate Thymidylyltransferase | dTTP + D-Glucose 1-phosphate + proton => dTDP-glucose(2-) + Diphosphate | cytosol | 2.7.7.24 | ECMT8_RS0122890 | -
DTDPglucose 4, 6-Dehydratase | dTDP-glucose(2-) => dTDP-4-dehydro-6-deoxy-alpha-D-glucose(2-) + Water | cytosol | 4.2.1.46 | - | -
ATP:D-ribose-5-phosphate 1-phosphotransferase | ATP + alpha-D-Ribose 5-phosphate <=> ADP + proton + D-Ribose 1,5-bisphosphate | cytosol | - | ECMT8_RS03060 or WP_000068079.1 | -